A KEGG organism pathway
Organism: Pectobacterium polaris (Prokaryotes > Bacteria > Enterobacteria > Pectobacterium)
Projected from a reference pathway through KEGG orthologs, so not all of it need apply to this organism.
Only part of this genome's gene assignments is listed here. (part 3 of 9)

## Reaction sequence 16
7. 1,4-Dihydroxy-2-naphthoyl-CoA <=> 1,4-Dihydroxy-2-naphthoate. 1,4-Dihydroxy-2-naphthoyl-CoA + H2O <=> 1,4-Dihydroxy-2-naphthoate + CoA (R07262, EC 3.1.2.28). Catalysed by 1,4-dihydroxy-2-naphthoyl-CoA hydrolase: BJK05_07570.
8. 1,4-Dihydroxy-2-naphthoate + all-trans-Polyprenyl diphosphate <=> Demethylmenaquinol. all-trans-Polyprenyl diphosphate + 1,4-Dihydroxy-2-naphthoate <=> Demethylmenaquinol + Diphosphate + CO2 (R10757, EC 2.5.1.74). Catalysed by 1,4-dihydroxy-2-naphthoate polyprenyltransferase: BJK05_15365.
9. Demethylmenaquinol <=> Menaquinol. Demethylmenaquinol + S-Adenosyl-L-methionine <=> Menaquinol + S-Adenosyl-L-homocysteine (R09736, EC 2.1.1.163). Catalysed by demethylmenaquinone methyltransferase / 2-methoxy-6-polyprenyl-1,4-benzoquinol methylase: BJK05_17505.

## Reaction sequence 17
1. Chorismate <=> 4-Hydroxybenzoate. 4-Hydroxybenzoate + Pyruvate <=> Chorismate (R01302, EC 4.1.3.40). Catalysed by chorismate lyase: BJK05_19540.
2. 4-Hydroxybenzoate + all-trans-Polyprenyl diphosphate <=> 4-Hydroxy-3-polyprenylbenzoate. all-trans-Polyprenyl diphosphate + 4-Hydroxybenzoate <=> 4-Hydroxy-3-polyprenylbenzoate + Diphosphate (R05000, EC 2.5.1.39). Catalysed by 4-hydroxybenzoate polyprenyltransferase: BJK05_19545.
3. 4-Hydroxy-3-polyprenylbenzoate <=> 2-Polyprenylphenol. 2-Polyprenylphenol + CO2 <=> 4-Hydroxy-3-polyprenylbenzoate (R04985, EC 4.1.1.98). Catalysed by 4-hydroxy-3-polyprenylbenzoate decarboxylase: BJK05_17550; flavin prenyltransferase: BJK05_09190.
4. 2-Polyprenylphenol <=> 2-Polyprenyl-6-hydroxyphenol. 2-Polyprenylphenol + NADPH + H+ + Oxygen <=> 2-Polyprenyl-6-hydroxyphenol + NADP+ + H2O (R08768, EC 1.14.13.240). Catalysed by 2-polyprenylphenol 6-hydroxylase: BJK05_19270.
5. 2-Polyprenyl-6-hydroxyphenol <=> 2-Polyprenyl-6-methoxyphenol. 2-Polyprenyl-6-hydroxyphenol + S-Adenosyl-L-methionine <=> 2-Polyprenyl-6-methoxyphenol + S-Adenosyl-L-homocysteine (R08769, EC 2.1.1.222). Catalysed by 2-polyprenyl-6-hydroxyphenyl methylase / 3-demethylubiquinone-9 3-methyltransferase: BJK05_00760.
6. 2-Polyprenyl-6-methoxyphenol <=> 2-Methoxy-6-all-trans-polyprenyl-1,4-benzoquinol. 2-Polyprenyl-6-methoxyphenol + Oxygen <=> 2-Methoxy-6-all-trans-polyprenyl-1,4-benzoquinol + H2O (R12658, EC 1.14.13.-). Catalysed by 2-octaprenyl-6-methoxyphenol hydroxylase: BJK05_19275.
7. 2-Methoxy-6-all-trans-polyprenyl-1,4-benzoquinol <=> 5-Methoxy-2-methyl-3-(all-trans-polyprenyl)benzene-1,4-diol. S-Adenosyl-L-methionine + 2-Methoxy-6-all-trans-polyprenyl-1,4-benzoquinol <=> S-Adenosyl-L-homocysteine + 5-Methoxy-2-methyl-3-(all-trans-polyprenyl)benzene-1,4-diol (R09737, EC 2.1.1.201). Catalysed by demethylmenaquinone methyltransferase / 2-methoxy-6-polyprenyl-1,4-benzoquinol methylase: BJK05_17505.
8. 5-Methoxy-2-methyl-3-(all-trans-polyprenyl)benzene-1,4-diol <=> 3-Demethylubiquinol. 5-Methoxy-2-methyl-3-(all-trans-polyprenyl)benzene-1,4-diol + Reduced acceptor + Oxygen <=> 3-Demethylubiquinol + Acceptor + H2O (R12067, EC 1.14.99.60). Catalysed by 3-demethoxyubiquinol 3-hydroxylase: ubiF (BJK05_01160).
9. 3-Demethylubiquinol <=> Ubiquinol. S-Adenosyl-L-methionine + 3-Demethylubiquinol <=> S-Adenosyl-L-homocysteine + Ubiquinol (R12657, EC 2.1.1.64). Catalysed by 2-polyprenyl-6-hydroxyphenyl methylase / 3-demethylubiquinone-9 3-methyltransferase: BJK05_00760.

## Reaction sequence 18
1. D-Glyceraldehyde 3-phosphate + Pyruvate <=> 1-Deoxy-D-xylulose 5-phosphate. Pyruvate + D-Glyceraldehyde 3-phosphate <=> 1-Deoxy-D-xylulose 5-phosphate + CO2 (R05636, EC 2.2.1.7). Catalysed by 1-deoxy-D-xylulose-5-phosphate synthase: BJK05_00380.
2. 1-Deoxy-D-xylulose 5-phosphate <=> 2-C-Methyl-D-erythritol 4-phosphate. 2-C-Methyl-D-erythritol 4-phosphate + NADP+ <=> 1-Deoxy-D-xylulose 5-phosphate + NADPH + H+ (R05688, EC 1.1.1.267). Catalysed by 1-deoxy-D-xylulose-5-phosphate reductoisomerase: BJK05_21820.
3. 2-C-Methyl-D-erythritol 4-phosphate <=> 4-(Cytidine 5'-diphospho)-2-C-methyl-D-erythritol. 2-C-Methyl-D-erythritol 4-phosphate + CTP <=> 4-(Cytidine 5'-diphospho)-2-C-methyl-D-erythritol + Diphosphate (R05633, EC 2.7.7.60). Catalysed by 2-C-methyl-D-erythritol 4-phosphate cytidylyltransferase: BJK05_11760.
4. 4-(Cytidine 5'-diphospho)-2-C-methyl-D-erythritol <=> 2-Phospho-4-(cytidine 5'-diphospho)-2-C-methyl-D-erythritol. 4-(Cytidine 5'-diphospho)-2-C-methyl-D-erythritol + ATP <=> 2-Phospho-4-(cytidine 5'-diphospho)-2-C-methyl-D-erythritol + ADP (R05634, EC 2.7.1.148). Catalysed by 4-diphosphocytidyl-2-C-methyl-D-erythritol kinase: BJK05_05555.
5. 2-Phospho-4-(cytidine 5'-diphospho)-2-C-methyl-D-erythritol <=> 2-C-Methyl-D-erythritol 2,4-cyclodiphosphate. 2-Phospho-4-(cytidine 5'-diphospho)-2-C-methyl-D-erythritol <=> 2-C-Methyl-D-erythritol 2,4-cyclodiphosphate + CMP (R05637, EC 4.6.1.12). Catalysed by 2-C-methyl-D-erythritol 2,4-cyclodiphosphate synthase: BJK05_11755.
6. 2-C-Methyl-D-erythritol 2,4-cyclodiphosphate <=> 1-Hydroxy-2-methyl-2-butenyl 4-diphosphate. 2-C-Methyl-D-erythritol 2,4-cyclodiphosphate + 2 Reduced ferredoxin <=> 1-Hydroxy-2-methyl-2-butenyl 4-diphosphate + H2O + 2 Oxidized ferredoxin (R08689, EC 1.17.7.1). Catalysed by (E)-4-hydroxy-3-methylbut-2-enyl-diphosphate synthase: BJK05_10230. Alternatively: 1-Hydroxy-2-methyl-2-butenyl 4-diphosphate + H2O + Oxidized flavodoxin <=> 2-C-Methyl-D-erythritol 2,4-cyclodiphosphate + Reduced flavodoxin (R10859, EC 1.17.7.3). Catalysed by (E)-4-hydroxy-3-methylbut-2-enyl-diphosphate synthase: BJK05_10230.
7. 1-Hydroxy-2-methyl-2-butenyl 4-diphosphate <=> Isopentenyl diphosphate. 1-Hydroxy-2-methyl-2-butenyl 4-diphosphate + 2 Reduced ferredoxin + 2 H+ <=> Isopentenyl diphosphate + 2 Oxidized ferredoxin + H2O (R05884, EC 1.17.7.4). Catalysed by 4-hydroxy-3-methylbut-2-en-1-yl diphosphate reductase: BJK05_13295.
8. Isopentenyl diphosphate <=> Dimethylallyl diphosphate (R01123, EC 5.3.3.2). Catalysed by isopentenyl-diphosphate Delta-isomerase: BJK05_02905.

## Reaction sequence 19 (genes listed for only part of it)
1. Sulfur-carrier protein <=> Adenylyl-[sulfur-carrier protein]. Sulfur-carrier protein + ATP <=> Adenylyl-[sulfur-carrier protein] + Diphosphate (R07459, EC 2.7.7.73). Catalysed by sulfur carrier protein ThiS adenylyltransferase: BJK05_17730.
2. Adenylyl-[sulfur-carrier protein] <=> Thiocarboxy-[sulfur-carrier protein]. [Enzyme]-S-sulfanylcysteine + Adenylyl-[sulfur-carrier protein] + Reduced acceptor <=> AMP + Thiocarboxy-[sulfur-carrier protein] + [Enzyme]-cysteine + Acceptor (R07461, EC 2.8.1.4). Catalysed by tRNA uracil 4-sulfurtransferase: BJK05_00395.
3. New starting compound: L-Tyrosine <=> Iminoglycine. L-Tyrosine + S-Adenosyl-L-methionine + Reduced acceptor <=> Iminoglycine + 4-Cresol + 5'-Deoxyadenosine + L-Methionine + Acceptor (R10246, EC 4.1.99.19). Catalysed by 2-iminoacetate synthase: BJK05_17715.
4. 1-Deoxy-D-xylulose 5-phosphate + Iminoglycine + Thiocarboxy-[sulfur-carrier protein] <=> 2-[(2R,5Z)-2-Carboxy-4-methylthiazol-5(2H)-ylidene]ethyl phosphate. 1-Deoxy-D-xylulose 5-phosphate + Iminoglycine + Thiocarboxy-[sulfur-carrier protein] <=> 2-[(2R,5Z)-2-Carboxy-4-methylthiazol-5(2H)-ylidene]ethyl phosphate + Sulfur-carrier protein + 2 H2O (R10247, EC 2.8.1.10). Catalysed by thiazole synthase: BJK05_17720.
5. 2-[(2R,5Z)-2-Carboxy-4-methylthiazol-5(2H)-ylidene]ethyl phosphate <=> 2-(2-Carboxy-4-methylthiazol-5-yl)ethyl phosphate. Reaction R09977.
6. New starting compound: Aminoimidazole ribotide <=> 4-Amino-2-methyl-5-(phosphooxymethyl)pyrimidine. Aminoimidazole ribotide + S-Adenosyl-L-methionine <=> 4-Amino-2-methyl-5-(phosphooxymethyl)pyrimidine + 5'-Deoxyadenosine + L-Methionine + Formate + CO (R03472, EC 4.1.99.17). Catalysed by phosphomethylpyrimidine synthase: BJK05_17740.
7. 4-Amino-2-methyl-5-(phosphooxymethyl)pyrimidine <=> 4-Amino-5-hydroxymethyl-2-methylpyrimidine diphosphate. ATP + 4-Amino-2-methyl-5-(phosphooxymethyl)pyrimidine <=> ADP + 4-Amino-5-hydroxymethyl-2-methylpyrimidine diphosphate (R04509, EC 2.7.4.7). Catalysed by hydroxymethylpyrimidine/phosphomethylpyrimidine kinase: BJK05_10055.
8. 4-Amino-5-hydroxymethyl-2-methylpyrimidine diphosphate + 2-(2-Carboxy-4-methylthiazol-5-yl)ethyl phosphate <=> Thiamin monophosphate. 4-Amino-5-hydroxymethyl-2-methylpyrimidine diphosphate + 2-(2-Carboxy-4-methylthiazol-5-yl)ethyl phosphate <=> Thiamin monophosphate + Diphosphate + CO2 (R10712, EC 2.5.1.3). Catalysed by thiamine-phosphate pyrophosphorylase: BJK05_17735.
9. Thiamin monophosphate <=> Thiamin diphosphate. ATP + Thiamin monophosphate <=> ADP + Thiamin diphosphate (R00617, EC 2.7.4.16). Catalysed by thiamine-monophosphate kinase: BJK05_00370.

## Reaction sequence 20
1. ADP <=> dADP. dADP + Thioredoxin disulfide + H2O <=> Thioredoxin + ADP (R02017, EC 1.17.4.1). Catalysed by ribonucleoside-diphosphate reductase alpha chain: BJK05_00755, BJK05_10885; ribonucleoside-diphosphate reductase beta chain: BJK05_00750, BJK05_10890.
2. dADP <=> dATP. ATP + dADP <=> ADP + dATP (R01137, EC 2.7.4.6). Catalysed by nucleoside-diphosphate kinase: BJK05_10250.
3. New starting compound: GDP <=> dGDP. dGDP + Thioredoxin disulfide + H2O <=> GDP + Thioredoxin (R02019, EC 1.17.4.1). Catalysed by ribonucleoside-diphosphate reductase alpha chain: BJK05_00755, BJK05_10885; ribonucleoside-diphosphate reductase beta chain: BJK05_00750, BJK05_10890.
4. dGDP <=> dGTP. ATP + dGDP <=> ADP + dGTP (R01857, EC 2.7.4.6). Catalysed by nucleoside-diphosphate kinase: BJK05_10250.
5. New starting compound: CDP <=> dCDP. dCDP + Thioredoxin disulfide + H2O <=> Thioredoxin + CDP (R02024, EC 1.17.4.1). Catalysed by ribonucleoside-diphosphate reductase alpha chain: BJK05_00755, BJK05_10885; ribonucleoside-diphosphate reductase beta chain: BJK05_00750, BJK05_10890.
6. dCDP <=> dCTP. ATP + dCDP <=> ADP + dCTP (R02326, EC 2.7.4.6). Catalysed by nucleoside-diphosphate kinase: BJK05_10250.
7. New starting compound: UDP <=> dUDP. dUDP + Thioredoxin disulfide + H2O <=> Thioredoxin + UDP (R02018, EC 1.17.4.1). Catalysed by ribonucleoside-diphosphate reductase alpha chain: BJK05_00755, BJK05_10885; ribonucleoside-diphosphate reductase beta chain: BJK05_00750, BJK05_10890.
8. dUDP <=> dUTP. ATP + dUDP <=> ADP + dUTP (R02331, EC 2.7.4.6). Catalysed by nucleoside-diphosphate kinase: BJK05_10250.

## Reaction sequence 21
1. Oxaloacetate <=> Phosphoenolpyruvate. ATP + Oxaloacetate <=> ADP + Phosphoenolpyruvate + CO2 (R00341, EC 4.1.1.49). Catalysed by phosphoenolpyruvate carboxykinase (ATP): BJK05_14495.
2. Phosphoenolpyruvate <=> 2-Phospho-D-glycerate. Reaction R00658 (BJK05_11935), as in step 9 of reaction sequence 11.
3. 2-Phospho-D-glycerate <=> 3-Phospho-D-glycerate. Reaction R01518 (gpmA, BJK05_13410), as in step 8 of reaction sequence 11.
4. 3-Phospho-D-glycerate <=> 3-Phospho-D-glyceroyl phosphate. Reaction R01512 (BJK05_13485), as in step 7 of reaction sequence 11.
5. 3-Phospho-D-glyceroyl phosphate <=> D-Glyceraldehyde 3-phosphate. Reaction R01061 (BJK05_04840), as in step 6 of reaction sequence 11.
6. D-Glyceraldehyde 3-phosphate <=> Glycerone phosphate. Reaction R01015 (BJK05_15410), as in step 5 of reaction sequence 11.
7. Glycerone phosphate + D-Glyceraldehyde 3-phosphate <=> D-Fructose 1,6-bisphosphate. Reaction R01068 (BJK05_13480, BJK05_18410, BJK05_18415), as in step 4 of reaction sequence 11.
8. D-Fructose 1,6-bisphosphate <=> D-Fructose 6-phosphate. D-Fructose 1,6-bisphosphate + H2O <=> D-Fructose 6-phosphate + Orthophosphate (R00762, EC 3.1.3.11). Catalysed by fructose-1,6-bisphosphatase II: BJK05_15390; fructose-1,6-bisphosphatase I: BJK05_13550.

## Reaction sequence 22
1. L-Glutamyl-tRNA(Glu) <=> (S)-4-Amino-5-oxopentanoate. Reaction R04109 (BJK05_05545), as in step 2 of reaction sequence 8.
2. (S)-4-Amino-5-oxopentanoate <=> 5-Aminolevulinate. Reaction R02272 (BJK05_10730), as in step 3 of reaction sequence 8.
3. 5-Aminolevulinate <=> Porphobilinogen. Reaction R00036 (BJK05_17540), as in step 4 of reaction sequence 8.
4. Porphobilinogen <=> Hydroxymethylbilane. Reaction R00084 (BJK05_14910), as in step 5 of reaction sequence 8.
5. Hydroxymethylbilane <=> Uroporphyrinogen III. Reaction R03165 (BJK05_14915), as in step 6 of reaction sequence 8.
6. Uroporphyrinogen III <=> Precorrin 2. 2 S-Adenosyl-L-methionine + Uroporphyrinogen III <=> 2 S-Adenosyl-L-homocysteine + Precorrin 2 (R03194, EC 2.1.1.107). Catalysed by uroporphyrin-III C-methyltransferase / precorrin-2 dehydrogenase / sirohydrochlorin ferrochelatase: BJK05_11805, BJK05_14375; uroporphyrin-III C-methyltransferase: BJK05_08885; uroporphyrin-III C-methyltransferase: BJK05_14920.
7. Precorrin 2 <=> Sirohydrochlorin. Precorrin 2 + NAD+ <=> Sirohydrochlorin + NADH + H+ (R03947, EC 1.3.1.76). Catalysed by uroporphyrin-III C-methyltransferase / precorrin-2 dehydrogenase / sirohydrochlorin ferrochelatase: BJK05_11805, BJK05_14375.
8. Sirohydrochlorin <=> Siroheme. Siroheme + 2 H+ <=> Fe2+ + Sirohydrochlorin (R02864, EC 4.99.1.4). Catalysed by uroporphyrin-III C-methyltransferase / precorrin-2 dehydrogenase / sirohydrochlorin ferrochelatase: BJK05_11805, BJK05_14375.

## Reaction sequence 23
1. GTP <=> Formamidopyrimidine nucleoside triphosphate. Reaction R00428 (BJK05_03380), as in step 1 of reaction sequence 3.
2. Formamidopyrimidine nucleoside triphosphate <=> 2,5-Diaminopyrimidine nucleoside triphosphate. Reaction R05046 (BJK05_03380), as in step 2 of reaction sequence 3.
3. 2,5-Diaminopyrimidine nucleoside triphosphate <=> 2,5-Diamino-6-(5'-triphosphoryl-3',4'-trihydroxy-2'-oxopentyl)-amino-4-oxopyrimidine. Reaction R05048 (BJK05_03380), as in step 3 of reaction sequence 3.
4. 2,5-Diamino-6-(5'-triphosphoryl-3',4'-trihydroxy-2'-oxopentyl)-amino-4-oxopyrimidine <=> 7,8-Dihydroneopterin 3'-triphosphate. Reaction R04639 (BJK05_03380), as in step 4 of reaction sequence 3.
5. 7,8-Dihydroneopterin 3'-triphosphate <=> 6-Carboxy-5,6,7,8-tetrahydropterin. 7,8-Dihydroneopterin 3'-triphosphate + H2O <=> 6-Carboxy-5,6,7,8-tetrahydropterin + Acetaldehyde + Triphosphate (R09959, EC 4.1.2.50). Catalysed by 6-pyruvoyltetrahydropterin/6-carboxytetrahydropterin synthase: BJK05_11880.
6. 6-Carboxy-5,6,7,8-tetrahydropterin <=> 7-Carboxy-7-carbaguanine. 6-Carboxy-5,6,7,8-tetrahydropterin <=> 7-Carboxy-7-carbaguanine + Ammonia (R10002, EC 4.3.99.3). Catalysed by 7-carboxy-7-deazaguanine synthase: BJK05_11885.
7. 7-Carboxy-7-carbaguanine <=> 7-Cyano-7-carbaguanine. 2 ATP + Ammonia + 7-Carboxy-7-carbaguanine <=> 2 AMP + 2 Diphosphate + 7-Cyano-7-carbaguanine (R09978, EC 6.3.4.20). Catalysed by 7-cyano-7-deazaguanine synthase: BJK05_00500.
8. 7-Cyano-7-carbaguanine <=> 7-Aminomethyl-7-carbaguanine. 7-Aminomethyl-7-carbaguanine + 2 NADP+ <=> 7-Cyano-7-carbaguanine + 2 NADPH + 2 H+ (R07605, EC 1.7.1.13). Catalysed by 7-cyano-7-deazaguanine reductase: BJK05_21745.

## Reaction sequence 24
1. Phosphoenolpyruvate + D-Erythrose 4-phosphate <=> 2-Dehydro-3-deoxy-D-arabino-heptonate 7-phosphate. Phosphoenolpyruvate + D-Erythrose 4-phosphate + H2O <=> 2-Dehydro-3-deoxy-D-arabino-heptonate 7-phosphate + Orthophosphate (R01826, EC 2.5.1.54). Catalysed by 3-deoxy-7-phosphoheptulonate synthase: BJK05_01505, BJK05_07605, BJK05_10990.
2. 2-Dehydro-3-deoxy-D-arabino-heptonate 7-phosphate <=> 3-Dehydroquinate. 2-Dehydro-3-deoxy-D-arabino-heptonate 7-phosphate <=> 3-Dehydroquinate + Orthophosphate (R03083, EC 4.2.3.4). Catalysed by 3-dehydroquinate synthase: BJK05_14430.
3. 3-Dehydroquinate <=> 3-Dehydroshikimate. 3-Dehydroquinate <=> 3-Dehydroshikimate + H2O (R03084, EC 4.2.1.10). Catalysed by 3-dehydroquinate dehydratase II: BJK05_17930.
4. 3-Dehydroshikimate <=> Shikimate. Shikimate + NADP+ <=> 3-Dehydroshikimate + NADPH + H+ (R02413, EC 1.1.1.25). Catalysed by shikimate dehydrogenase: BJK05_13925.
5. Shikimate <=> Shikimate 3-phosphate. ATP + Shikimate <=> ADP + Shikimate 3-phosphate (R02412, EC 2.7.1.71). Catalysed by shikimate kinase: BJK05_00220, BJK05_14435.
6. Shikimate 3-phosphate <=> 5-O-(1-Carboxyvinyl)-3-phosphoshikimate. Phosphoenolpyruvate + Shikimate 3-phosphate <=> Orthophosphate + 5-O-(1-Carboxyvinyl)-3-phosphoshikimate (R03460, EC 2.5.1.19). Catalysed by 3-phosphoshikimate 1-carboxyvinyltransferase: BJK05_03675.
7. 5-O-(1-Carboxyvinyl)-3-phosphoshikimate <=> Chorismate. 5-O-(1-Carboxyvinyl)-3-phosphoshikimate <=> Chorismate + Orthophosphate (R01714, EC 4.2.3.5). Catalysed by chorismate synthase: BJK05_09285.

## Reaction sequence 25
1. Oxaloacetate + Acetyl-CoA <=> Citrate. Citrate + CoA <=> Acetyl-CoA + H2O + Oxaloacetate (R00351, EC 2.3.3.1). Catalysed by citrate synthase: BJK05_01365, BJK05_14565.
2. Citrate <=> Isocitrate. Citrate <=> cis-Aconitate + H2O (R01325, EC 4.2.1.3). Catalysed by aconitate hydratase: BJK05_06735; aconitate hydratase 2 / 2-methylisocitrate dehydratase: BJK05_12785. Then: Isocitrate <=> cis-Aconitate + H2O (R01900, EC 4.2.1.3). Catalysed by aconitate hydratase: BJK05_06735; aconitate hydratase 2 / 2-methylisocitrate dehydratase: BJK05_12785. Alternatively: Citrate <=> Isocitrate (R01324, EC 4.2.1.3). Catalysed by aconitate hydratase: BJK05_06735; aconitate hydratase 2 / 2-methylisocitrate dehydratase: BJK05_12785.
3. Isocitrate <=> 2-Oxoglutarate. Isocitrate + NADP+ <=> Oxalosuccinate + NADPH + H+ (R01899, EC 1.1.1.42). Catalysed by isocitrate dehydrogenase: BJK05_04380. Then: Oxalosuccinate <=> 2-Oxoglutarate + CO2 (R00268, EC 1.1.1.42). Catalysed by isocitrate dehydrogenase: BJK05_04380. Alternatively: Isocitrate + NADP+ <=> 2-Oxoglutarate + CO2 + NADPH + H+ (R00267, EC 1.1.1.42). Catalysed by isocitrate dehydrogenase: BJK05_04380.

## Reaction sequence 26
1. D-Erythrose 4-phosphate <=> 4-Phospho-D-erythronate. D-Erythrose 4-phosphate + NAD+ + H2O <=> 4-Phospho-D-erythronate + NADH + H+ (R01825, EC 1.2.1.72). Catalysed by D-erythrose 4-phosphate dehydrogenase: BJK05_13490.
2. 4-Phospho-D-erythronate <=> 2-Oxo-3-hydroxy-4-phosphobutanoate. 4-Phospho-D-erythronate + NAD+ <=> 2-Oxo-3-hydroxy-4-phosphobutanoate + NADH + H+ (R04210, EC 1.1.1.290). Catalysed by erythronate-4-phosphate dehydrogenase: BJK05_09240.
3. 2-Oxo-3-hydroxy-4-phosphobutanoate <=> O-Phospho-4-hydroxy-L-threonine. O-Phospho-4-hydroxy-L-threonine + 2-Oxoglutarate <=> 2-Oxo-3-hydroxy-4-phosphobutanoate + L-Glutamate (R05085, EC 2.6.1.52). Catalysed by phosphoserine aminotransferase: BJK05_03670.
4. O-Phospho-4-hydroxy-L-threonine <=> 2-Amino-3-oxo-4-phosphonooxybutyrate. O-Phospho-4-hydroxy-L-threonine + NAD+ <=> 2-Amino-3-oxo-4-phosphonooxybutyrate + NADH + H+ (R05681, EC 1.1.1.262). Catalysed by 4-hydroxythreonine-4-phosphate dehydrogenase: BJK05_13215.
5. 2-Amino-3-oxo-4-phosphonooxybutyrate <=> 3-Amino-2-oxopropyl phosphate. 2-Amino-3-oxo-4-phosphonooxybutyrate <=> 3-Amino-2-oxopropyl phosphate + CO2 (R07406, EC 1.1.1.262). Catalysed by 4-hydroxythreonine-4-phosphate dehydrogenase: BJK05_13215.
6. 3-Amino-2-oxopropyl phosphate <=> Pyridoxine phosphate. 3-Amino-2-oxopropyl phosphate + 1-Deoxy-D-xylulose 5-phosphate <=> Pyridoxine phosphate + Orthophosphate + 2 H2O (R05838, EC 2.6.99.2). Catalysed by pyridoxine 5-phosphate synthase: BJK05_10500.
7. Pyridoxine phosphate <=> Pyridoxal phosphate. Pyridoxine phosphate + Oxygen <=> Hydrogen peroxide + Pyridoxal phosphate (R00278, EC 1.4.3.5). Catalysed by pyridoxamine 5'-phosphate oxidase: BJK05_06765.

## Reaction sequence 27
1. D-Fructose 6-phosphate <=> D-Glucosamine 6-phosphate. L-Glutamine + D-Fructose 6-phosphate <=> L-Glutamate + D-Glucosamine 6-phosphate (R00768, EC 2.6.1.16). Catalysed by glutamine---fructose-6-phosphate transaminase (isomerizing): BJK05_16435.
2. D-Glucosamine 6-phosphate <=> alpha-D-Glucosamine 1-phosphate. alpha-D-Glucosamine 1-phosphate <=> D-Glucosamine 6-phosphate (R02060, EC 5.4.2.10). Catalysed by phosphoglucosamine mutase: BJK05_19855.
3. alpha-D-Glucosamine 1-phosphate <=> N-Acetyl-alpha-D-glucosamine 1-phosphate. Acetyl-CoA + alpha-D-Glucosamine 1-phosphate <=> CoA + N-Acetyl-alpha-D-glucosamine 1-phosphate (R05332, EC 2.3.1.157). Catalysed by bifunctional UDP-N-acetylglucosamine pyrophosphorylase / glucosamine-1-phosphate N-acetyltransferase: BJK05_16440.
4. N-Acetyl-alpha-D-glucosamine 1-phosphate <=> UDP-N-acetyl-alpha-D-glucosamine. UTP + N-Acetyl-alpha-D-glucosamine 1-phosphate <=> Diphosphate + UDP-N-acetyl-alpha-D-glucosamine (R00416, EC 2.7.7.23). Catalysed by bifunctional UDP-N-acetylglucosamine pyrophosphorylase / glucosamine-1-phosphate N-acetyltransferase: BJK05_16440.
5. UDP-N-acetyl-alpha-D-glucosamine <=> UDP-N-acetyl-3-(1-carboxyvinyl)-D-glucosamine. Phosphoenolpyruvate + UDP-N-acetyl-alpha-D-glucosamine <=> UDP-N-acetyl-3-(1-carboxyvinyl)-D-glucosamine + Orthophosphate (R00660, EC 2.5.1.7). Catalysed by UDP-N-acetylglucosamine 1-carboxyvinyltransferase: BJK05_18125.
6. UDP-N-acetyl-3-(1-carboxyvinyl)-D-glucosamine <=> UDP-N-acetylmuramate. UDP-N-acetylmuramate + NAD+ <=> UDP-N-acetyl-3-(1-carboxyvinyl)-D-glucosamine + NADH + H+ (R03191, EC 1.3.1.98). Catalysed by UDP-N-acetylmuramate dehydrogenase: BJK05_17615. Alternatively: UDP-N-acetylmuramate + NADP+ <=> UDP-N-acetyl-3-(1-carboxyvinyl)-D-glucosamine + NADPH + H+ (R03192, EC 1.3.1.98). Catalysed by UDP-N-acetylmuramate dehydrogenase: BJK05_17615.

## Reaction sequence 28
1. Chorismate <=> Anthranilate. Chorismate + Ammonia <=> Anthranilate + Pyruvate + H2O (R00985, EC 4.1.3.27). Catalysed by anthranilate synthase component I: BJK05_05055; anthranilate synthase component II: BJK05_05050. Alternatively: Chorismate + L-Glutamine <=> Anthranilate + Pyruvate + L-Glutamate (R00986, EC 4.1.3.27). Catalysed by anthranilate synthase component I: BJK05_05055; anthranilate synthase component II: BJK05_05050.
2. Anthranilate <=> N-(5-Phospho-D-ribosyl)anthranilate. N-(5-Phospho-D-ribosyl)anthranilate + Diphosphate <=> Anthranilate + 5-Phospho-alpha-D-ribose 1-diphosphate (R01073, EC 2.4.2.18). Catalysed by anthranilate phosphoribosyltransferase: BJK05_05045.
3. N-(5-Phospho-D-ribosyl)anthranilate <=> 1-(2-Carboxyphenylamino)-1-deoxy-D-ribulose 5-phosphate (R03509, EC 5.3.1.24). Catalysed by indole-3-glycerol phosphate synthase / phosphoribosylanthranilate isomerase: BJK05_05040.
4. 1-(2-Carboxyphenylamino)-1-deoxy-D-ribulose 5-phosphate <=> Indoleglycerol phosphate. 1-(2-Carboxyphenylamino)-1-deoxy-D-ribulose 5-phosphate <=> Indoleglycerol phosphate + CO2 + H2O (R03508, EC 4.1.1.48). Catalysed by indole-3-glycerol phosphate synthase / phosphoribosylanthranilate isomerase: BJK05_05040.
5. Indoleglycerol phosphate <=> L-Tryptophan. L-Serine + Indoleglycerol phosphate <=> L-Tryptophan + D-Glyceraldehyde 3-phosphate + H2O (R02722, EC 4.2.1.20). Catalysed by tryptophan synthase alpha chain: BJK05_05030; tryptophan synthase beta chain: BJK05_05035.

## Reaction sequence 29
1. L-Glutamine <=> Carbamoyl phosphate. 2 ATP + L-Glutamine + HCO3- + H2O <=> 2 ADP + Orthophosphate + L-Glutamate + Carbamoyl phosphate (R00575, EC 6.3.5.5). Catalysed by carbamoyl-phosphate synthase large subunit: BJK05_13280; carbamoyl-phosphate synthase small subunit: BJK05_13285.
2. Carbamoyl phosphate <=> N-Carbamoyl-L-aspartate. Carbamoyl phosphate + L-Aspartate <=> Orthophosphate + N-Carbamoyl-L-aspartate (R01397, EC 2.1.3.2). Catalysed by aspartate carbamoyltransferase catalytic subunit: BJK05_18670; aspartate carbamoyltransferase regulatory subunit: BJK05_18665.
3. N-Carbamoyl-L-aspartate <=> (S)-Dihydroorotate. (S)-Dihydroorotate + H2O <=> N-Carbamoyl-L-aspartate (R01993, EC 3.5.2.3). Catalysed by dihydroorotase: BJK05_07865.
4. (S)-Dihydroorotate <=> Orotate. (S)-Dihydroorotate + Quinone <=> Orotate + Hydroquinone (R01868, EC 1.3.5.2). Catalysed by dihydroorotate dehydrogenase: BJK05_03970.
5. Orotate + 5-Phospho-alpha-D-ribose 1-diphosphate <=> Orotidine 5'-phosphate. Orotidine 5'-phosphate + Diphosphate <=> Orotate + 5-Phospho-alpha-D-ribose 1-diphosphate (R01870, EC 2.4.2.10). Catalysed by orotate phosphoribosyltransferase: BJK05_17265.
6. Orotidine 5'-phosphate <=> UMP. Orotidine 5'-phosphate <=> UMP + CO2 (R00965, EC 4.1.1.23). Catalysed by orotidine-5'-phosphate decarboxylase: BJK05_06655.

## Reaction sequence 30
1. 2-Oxoglutarate + Enzyme N6-(lipoyl)lysine => [Dihydrolipoyllysine-residue succinyltransferase] S-succinyldihydrolipoyllysine. 2-Oxoglutarate + Thiamin diphosphate <=> 3-Carboxy-1-hydroxypropyl-ThPP + CO2 (R00621, EC 1.2.4.2). Catalysed by 2-oxoglutarate dehydrogenase E1 component: BJK05_01390. Then: 3-Carboxy-1-hydroxypropyl-ThPP + Enzyme N6-(lipoyl)lysine <=> [Dihydrolipoyllysine-residue succinyltransferase] S-succinyldihydrolipoyllysine + Thiamin diphosphate (R03316, EC 1.2.4.2). Catalysed by 2-oxoglutarate dehydrogenase E1 component: BJK05_01390. Alternatively: 2-Oxoglutarate + Enzyme N6-(lipoyl)lysine <=> [Dihydrolipoyllysine-residue succinyltransferase] S-succinyldihydrolipoyllysine + CO2 (R01700, EC 1.2.4.2). Catalysed by 2-oxoglutarate dehydrogenase E1 component: BJK05_01390.
2. [Dihydrolipoyllysine-residue succinyltransferase] S-succinyldihydrolipoyllysine => Succinyl-CoA + Enzyme N6-(dihydrolipoyl)lysine. Succinyl-CoA + Enzyme N6-(dihydrolipoyl)lysine <=> CoA + [Dihydrolipoyllysine-residue succinyltransferase] S-succinyldihydrolipoyllysine (R02570, EC 2.3.1.61). Catalysed by 2-oxoglutarate dehydrogenase E2 component (dihydrolipoamide succinyltransferase): BJK05_01395.
3. Enzyme N6-(dihydrolipoyl)lysine <=> Enzyme N6-(lipoyl)lysine. Enzyme N6-(dihydrolipoyl)lysine + NAD+ <=> Enzyme N6-(lipoyl)lysine + NADH + H+ (R07618, EC 1.8.1.4). Catalysed by dihydrolipoyl dehydrogenase: BJK05_12855.
4. Succinyl-CoA <=> Succinate. ATP + Succinate + CoA <=> ADP + Orthophosphate + Succinyl-CoA (R00405, EC 6.2.1.5). Catalysed by succinyl-CoA synthetase alpha subunit: BJK05_01405; succinyl-CoA synthetase beta subunit: BJK05_01400.
5. Succinate <=> Fumarate. Quinone + Succinate <=> Hydroquinone + Fumarate (R02164, EC 1.3.5.1). Catalysed by succinate dehydrogenase flavoprotein subunit: BJK05_01380; succinate dehydrogenase iron-sulfur subunit: BJK05_01385; succinate dehydrogenase flavoprotein subunit: BJK05_13780; succinate dehydrogenase iron-sulfur subunit: BJK05_13785.
6. Fumarate <=> (S)-Malate. (S)-Malate <=> Fumarate + H2O (R01082, EC 4.2.1.2). Catalysed by fumarate hydratase, class I: BJK05_20910; fumarate hydratase, class II: BJK05_05215.
7. (S)-Malate <=> Oxaloacetate. (S)-Malate + NAD+ <=> Oxaloacetate + NADH + H+ (R00342, EC 1.1.1.37). Catalysed by malate dehydrogenase: BJK05_19780. Alternatively: (S)-Malate + Quinone <=> Oxaloacetate + Hydroquinone (R00361, EC 1.1.5.4). Catalysed by malate dehydrogenase (quinone): BJK05_09355.

## Reaction sequence 31
1. Acetyl-CoA + Oxaloacetate <=> Citrate. Reaction R00351 (BJK05_01365, BJK05_14565), as in step 1 of reaction sequence 25.
2. Citrate <=> cis-Aconitate. Reaction R01325 (BJK05_06735, BJK05_12785), as in step 2 of reaction sequence 25.
3. cis-Aconitate <=> Isocitrate. Reaction R01900 (BJK05_06735, BJK05_12785), as in step 2 of reaction sequence 25.
4. Isocitrate <=> Glyoxylate. Isocitrate <=> Succinate + Glyoxylate (R00479, EC 4.1.3.1). Catalysed by isocitrate/methylisocitrate lyase: BJK05_13875.
5. Acetyl-CoA + Glyoxylate <=> (S)-Malate. (S)-Malate + CoA <=> Acetyl-CoA + H2O + Glyoxylate (R00472, EC 2.3.3.9). Catalysed by malate synthase: BJK05_13880.
6. (S)-Malate <=> Oxaloacetate. Reaction R00342 (BJK05_19780), as in step 7 of reaction sequence 30.

## Reaction sequence 32
1. UDP <=> dUDP. Reaction R02018 (BJK05_00755, BJK05_10885, BJK05_00750, BJK05_10890), as in step 7 of reaction sequence 20.
2. dUDP <=> dUTP. Reaction R02331 (BJK05_10250), as in step 8 of reaction sequence 20.
3. dUTP <=> dUMP. dUTP + H2O <=> dUMP + Diphosphate (R02100, EC 3.6.1.23). Catalysed by dUTP diphosphatase: BJK05_17275.
4. dUMP <=> dTMP. dUMP + 5,10-Methylenetetrahydrofolate <=> Dihydrofolate + dTMP (R02101, EC 2.1.1.45). Catalysed by thymidylate synthase: BJK05_21575.
5. dTMP <=> dTDP. ATP + dTMP <=> ADP + dTDP (R02094, EC 2.7.4.9). Catalysed by dTMP kinase: BJK05_07790.
6. dTDP <=> dTTP. ATP + dTDP <=> ADP + dTTP (R02093, EC 2.7.4.6). Catalysed by nucleoside-diphosphate kinase: BJK05_10250.

Name of this pathway: Metabolic pathways - Pectobacterium polaris
KEGG pathway ppoa01100
